Generated by homology with MetaCyc database (JunGeng/Microbiota-D3), a genome-scale metabolic model of Lachnospiraceae bacterium: subsystems with one or two reactions (part 2 of 5)

- UDP-alpha-D-glucose + galactosyl-(glucosyl)2-(heptosyl)3-Kdo2-lipid A-bisphosphate -> galactosyl-(glucosyl)3-(heptosyl)3-Kdo2-lipid A-bisphosphate + H+ + UDP in the system. lipopolysaccharide glucosyltransferase (EC 2.4.1.58), encoded by WP_009252045.1.
Subsystem: Lipid A-core biosynthesis (E. coli K-12)

- (S)-malate <-> fumarate + H2O in the system. fumarase;fumarate hydratase;fumarase C;fumarase A;fumarase B (EC 4.2.1.2), encoded by WP_009256244.1.
- acetyl-CoA + oxaloacetate + H2O -> citrate + coenzyme A + H+ in the system. citrate synthase (EC 2.3.3.16, 2.3.3.1), encoded by WP_009252287.1.
Subsystem: TCA cycle II (plants and fungi)

- (S)-malate <-> fumarate + H2O in the system. fumarase;fumarate hydratase;fumarase C;fumarase A;fumarase B (EC 4.2.1.2), encoded by WP_009256244.1.
- acetyl-CoA + oxaloacetate + H2O -> citrate + coenzyme A + H+ in the system. citrate synthase (EC 2.3.3.16, 2.3.3.1), encoded by WP_009252287.1.
Subsystem: TCA cycle III (animals)

- (S)-malate <-> fumarate + H2O in the system. fumarase;fumarate hydratase;fumarase C;fumarase A;fumarase B (EC 4.2.1.2), encoded by WP_009256244.1.
- ATP + hydrogencarbonate + propanoyl-CoA <-> ADP + (S)-methylmalonyl-CoA + H+ + phosphate in the system. propionyl-CoA carboxylase;propionyl CoA carboxylase (EC 6.4.1.3), encoded by WP_009252121.1 or WP_009256187.1.
Subsystem: anaerobic energy metabolism (invertebrates, mitochondrial)

- (S)-malate <-> fumarate + H2O in the system. fumarase;fumarate hydratase;fumarase C;fumarase A;fumarase B (EC 4.2.1.2), encoded by WP_009256244.1.
Subsystem: pyruvate fermentation to propanoate I

- (S)-malate <-> fumarate + H2O in the system. fumarase;fumarate hydratase;fumarase C;fumarase A;fumarase B (EC 4.2.1.2), encoded by WP_009256244.1.
- coenzyme A + 2 Oxidized-ferredoxins + pyruvate <-> acetyl-CoA + CO2 + H+ + 2 Reduced-ferredoxins in the system. pyruvate synthase;pyruvate:ferredoxin oxidoreductase;pyruvate ferredoxin oxidoreductase;pyruvate-ferredoxin oxidoreductase (EC 1.2.7.1), encoded by WP_009250725.1.
Subsystem: reductive TCA cycle II

- (S)-malate <-> fumarate + H2O in the system. fumarase;fumarate hydratase;fumarase C;fumarase A;fumarase B (EC 4.2.1.2), encoded by WP_009256244.1.
- ATP + oxaloacetate -> ADP + CO2 + phosphoenolpyruvate in the system. phosphoenolpyruvate carboxykinase (ATP) (EC 4.1.1.49), encoded by WP_009255570.1.
Subsystem: superpathway of glyoxylate cycle and fatty acid degradation

- 2-iminopropanoate + H2O -> ammonium + pyruvate in the system. 2-iminopropanoate deaminase (EC 3.5.99.10), encoded by WP_009250160.1 or WP_009250936.1.
Subsystem: D-serine degradation

- 2-iminopropanoate + H2O -> ammonium + pyruvate in the system. 2-iminopropanoate deaminase (EC 3.5.99.10), encoded by WP_009250160.1 or WP_009250936.1.
Subsystem: L-cysteine degradation II

- 2-iminopropanoate + H2O -> ammonium + pyruvate in the system. 2-iminopropanoate deaminase (EC 3.5.99.10), encoded by WP_009250160.1 or WP_009250936.1.
Subsystem: L-serine degradation

- 2-iminopropanoate + H2O -> ammonium + pyruvate in the system. 2-iminopropanoate deaminase (EC 3.5.99.10), encoded by WP_009250160.1 or WP_009250936.1.
Subsystem: L-tryptophan degradation II (via pyruvate)

- 2-iminopropanoate + H2O -> ammonium + pyruvate in the system. 2-iminopropanoate deaminase (EC 3.5.99.10), encoded by WP_009250160.1 or WP_009250936.1.
- S-(3-methylbutan-3-yl)-L-cysteinylglycine + H2O -> felinine + glycine in the system. S-(3-methylbutan-3-yl)-L-cysteinylglycine hydrolase, encoded by WP_009254109.1.
Subsystem: felinine and 3-methyl-3-sulfanylbutan-1-ol biosynthesis

- 2-iminopropanoate + H2O -> ammonium + pyruvate in the system. 2-iminopropanoate deaminase (EC 3.5.99.10), encoded by WP_009250160.1 or WP_009250936.1.
Subsystem: glutathione-mediated detoxification I

- 2-iminobutanoate + H+ + H2O -> 2-oxobutanoate + ammonium in the system. 2-iminobutanoate deaminase (EC 3.5.99.10), encoded by WP_009250160.1 or WP_009250936.1.
Subsystem: L-cysteine biosynthesis III (from L-homocysteine)

- 2-iminobutanoate + H+ + H2O -> 2-oxobutanoate + ammonium in the system. 2-iminobutanoate deaminase (EC 3.5.99.10), encoded by WP_009250160.1 or WP_009250936.1.
- L-methionine -> (2Z)-2-aminobut-2-enoate + methanethiol + H+ in the system. methionine gamma-lyase, encoded by WP_009256070.1.
Subsystem: L-methionine degradation II

- 2-iminobutanoate + H+ + H2O -> 2-oxobutanoate + ammonium in the system. 2-iminobutanoate deaminase (EC 3.5.99.10), encoded by WP_009250160.1 or WP_009250936.1.
- propanoyl-CoA + phosphate <-> coenzyme A + propanoyl phosphate in the system. phosphate propionyltransferase;phosphate propanoyltransferase (EC 2.3.1.222), encoded by WP_025483877.1. PMID 17158662.
Subsystem: L-threonine degradation I

- 2-iminobutanoate + H+ + H2O -> 2-oxobutanoate + ammonium in the system. 2-iminobutanoate deaminase (EC 3.5.99.10), encoded by WP_009250160.1 or WP_009250936.1.
Subsystem: hypoglycin biosynthesis

- L-fuculose 1-phosphate -> glycerone phosphate + (S)-lactaldehyde in the system. L-fuculose-phosphate aldolase;L-fuculose-1-phosphate aldolase (EC 4.1.2.17), encoded by WP_009251188.1.
Subsystem: lactate biosynthesis (archaea)

- ATP + beta-D-fructofuranose -> ADP + beta-D-fructofuranose 6-phosphate + H+ in the system. fructokinase;ATP:D-fructose 6-phosphotransferase;manno(fructo)kinase (EC 2.7.1.4), encoded by WP_009254993.1.
- NAD+ + D-sorbitol <-> keto-D-fructose + NADH + H+ in the system. D-sorbitol dehydrogenase;L-sorbitol dehydrogenase (EC 1.1.1.14), encoded by WP_009251098.1 or WP_009252938.1 or WP_147747202.1. PMID 19723296, 21212945.
Subsystem: D-sorbitol degradation I

- ATP + beta-D-fructofuranose -> ADP + beta-D-fructofuranose 6-phosphate + H+ in the system. fructokinase;ATP:D-fructose 6-phosphotransferase;manno(fructo)kinase (EC 2.7.1.4), encoded by WP_009254993.1.
Subsystem: mannitol cycle

- sucrose 6G-phosphate + H2O -> beta-D-fructofuranose + beta-D-glucose 6-phosphate in the system. sucrose hydrolase;sucrase;sucrose-6-phosphate hydrolase, encoded by WP_009253598.1 or WP_009255606.1 or WP_084494631.1.
- ATP + beta-D-fructofuranose -> ADP + beta-D-fructofuranose 6-phosphate + H+ in the system. fructokinase;ATP:D-fructose 6-phosphotransferase;manno(fructo)kinase (EC 2.7.1.4), encoded by WP_009254993.1.
Subsystem: sucrose degradation I (sucrose phosphotransferase)

- ATP + beta-D-fructofuranose -> ADP + beta-D-fructofuranose 6-phosphate + H+ in the system. fructokinase;ATP:D-fructose 6-phosphotransferase;manno(fructo)kinase (EC 2.7.1.4), encoded by WP_009254993.1.
Subsystem: sucrose degradation VII (sucrose 3-dehydrogenase)

- formate + NADP+ <-> CO2 + NADPH in the system. NADP-dependent formate dehydrogenase (EC 1.17.1.10), encoded by WP_009252493.1 or WP_025484019.1.
Subsystem: carbon tetrachloride degradation II

- dTDP-beta-L-mycarose + demethyllactenocin -> demethylmacrocin + H+ + dTDP in the system. demethyllactenocin mycarosyltransferase (EC 2.4.1.318), encoded by WP_009253792.1. PMID 10220165.
Subsystem: tylosin biosynthesis

- D-glycero-beta-D-manno-heptose 1,7-bisphosphate + H2O -> D-glycero-beta-D-manno-heptose 1-phosphate + phosphate in the system. D-glycero-beta-D-manno-heptose-1,7-bisphosphate 7-phosphatase (EC 3.1.3.82), encoded by WP_025484152.1.
- Sedoheptulose7-phosphate -> D-glycero-D-manno-heptose 7-phosphate in the system. D-sedoheptulose 7-phosphate isomerase (EC 5.3.1.28), encoded by WP_009251189.1.
Subsystem: ADP-L-glycero-beta-D-manno-heptose biosynthesis

- methylglyoxal + NADPH + H+ -> acetol + NADP+ in the system. methylglyoxal reductase, encoded by WP_009253619.1 or WP_009253869.1.
Subsystem: methylglyoxal degradation III

- isopentenyl diphosphate + (2E,6E)-farnesyl diphosphate -> geranylgeranyl diphosphate + diphosphate in the system. geranylgeranyl pyrophosphate synthase;geranylgeranyl diohosphate synthase;geranylgeranyl diphosphate synthase;omega,E,E,E-geranyl-geranyl diphosphate synthase;farnesyltranstransferase;fusicoccadiene synthase (EC 2.5.1.29), encoded by WP_016360262.1.
Subsystem: brassicicene C biosynthesis

- isopentenyl diphosphate + (2E,6E)-farnesyl diphosphate -> geranylgeranyl diphosphate + diphosphate in the system. geranylgeranyl pyrophosphate synthase;geranylgeranyl diohosphate synthase;geranylgeranyl diphosphate synthase;omega,E,E,E-geranyl-geranyl diphosphate synthase;farnesyltranstransferase;fusicoccadiene synthase (EC 2.5.1.29), encoded by WP_016360262.1.
Subsystem: fusicoccin A biosynthesis

- isopentenyl diphosphate + (2E,6E)-farnesyl diphosphate -> geranylgeranyl diphosphate + diphosphate in the system. geranylgeranyl pyrophosphate synthase;geranylgeranyl diohosphate synthase;geranylgeranyl diphosphate synthase;omega,E,E,E-geranyl-geranyl diphosphate synthase;farnesyltranstransferase;fusicoccadiene synthase (EC 2.5.1.29), encoded by WP_016360262.1.
Subsystem: geranylgeranyl diphosphate biosynthesis

- isopentenyl diphosphate + (2E,6E)-farnesyl diphosphate -> geranylgeranyl diphosphate + diphosphate in the system. geranylgeranyl pyrophosphate synthase;geranylgeranyl diohosphate synthase;geranylgeranyl diphosphate synthase;omega,E,E,E-geranyl-geranyl diphosphate synthase;farnesyltranstransferase;fusicoccadiene synthase (EC 2.5.1.29), encoded by WP_016360262.1.
Subsystem: methyl phomopsenoate biosynthesis

- isopentenyl diphosphate + (2E,6E)-farnesyl diphosphate -> geranylgeranyl diphosphate + diphosphate in the system. geranylgeranyl pyrophosphate synthase;geranylgeranyl diohosphate synthase;geranylgeranyl diphosphate synthase;omega,E,E,E-geranyl-geranyl diphosphate synthase;farnesyltranstransferase;fusicoccadiene synthase (EC 2.5.1.29), encoded by WP_016360262.1.
Subsystem: ophiobolin F biosynthesis

- isopentenyl diphosphate + (2E,6E)-farnesyl diphosphate -> geranylgeranyl diphosphate + diphosphate in the system. geranylgeranyl pyrophosphate synthase;geranylgeranyl diohosphate synthase;geranylgeranyl diphosphate synthase;omega,E,E,E-geranyl-geranyl diphosphate synthase;farnesyltranstransferase;fusicoccadiene synthase (EC 2.5.1.29), encoded by WP_016360262.1.
Subsystem: paspaline biosynthesis

- isopentenyl diphosphate + (2E,6E)-farnesyl diphosphate -> geranylgeranyl diphosphate + diphosphate in the system. geranylgeranyl pyrophosphate synthase;geranylgeranyl diohosphate synthase;geranylgeranyl diphosphate synthase;omega,E,E,E-geranyl-geranyl diphosphate synthase;farnesyltranstransferase;fusicoccadiene synthase (EC 2.5.1.29), encoded by WP_016360262.1.
Subsystem: plaunotol biosynthesis

- isopentenyl diphosphate + (2E,6E)-farnesyl diphosphate -> geranylgeranyl diphosphate + diphosphate in the system. geranylgeranyl pyrophosphate synthase;geranylgeranyl diohosphate synthase;geranylgeranyl diphosphate synthase;omega,E,E,E-geranyl-geranyl diphosphate synthase;farnesyltranstransferase;fusicoccadiene synthase (EC 2.5.1.29), encoded by WP_016360262.1.
Subsystem: stellatic acid biosynthesis

- ATP + FMN + H+ -> FAD + diphosphate in the system. FAD synthetase;FMN adenylyltransferase (EC 2.7.7.2), encoded by WP_009253035.1 or WP_034592559.1.
- 5-amino-6-(5-phospho-D-ribitylamino)uracil + H2O -> 5-amino-6-(D-ribitylamino)uracil + phosphate in the system. 5-amino-6-(5-phospho-D-ribitylamino)uracil phosphatase (EC 3.1.3.104), encoded by WP_009250107.1 or WP_009256198.1.
Subsystem: flavin biosynthesis II (archaea)

- ATP + riboflavin -> ADP + FMN + H+ in the system. riboflavin kinase (EC 2.7.1.26), encoded by WP_009253035.1 or WP_034592559.1.
- ATP + FMN + H+ -> FAD + diphosphate in the system. FAD synthetase;FMN adenylyltransferase (EC 2.7.7.2), encoded by WP_009253035.1 or WP_034592559.1.
Subsystem: flavin biosynthesis IV (mammalian)

- L-cysteine + -Cys- -> L-alanine + C15812 in the system. cysteine desulfurase;L-cysteine:[protein cysteine] sulfurtransferase, encoded by WP_009251473.1 or WP_009252981.1.
Subsystem: L-alanine biosynthesis III

- L-cysteine + -Cys- -> L-alanine + C15812 in the system. cysteine desulfurase;L-cysteine:[protein cysteine] sulfurtransferase, encoded by WP_009251473.1 or WP_009252981.1.
Subsystem: molybdenum cofactor biosynthesis

- L-cysteine + -Cys- -> L-alanine + C15812 in the system. cysteine desulfurase;L-cysteine:[protein cysteine] sulfurtransferase, encoded by WP_009251473.1 or WP_009252981.1.
Subsystem: tRNA-uridine 2-thiolation (cytoplasmic)

- L-cysteine + -Cys- -> L-alanine + C15812 in the system. cysteine desulfurase;L-cysteine:[protein cysteine] sulfurtransferase, encoded by WP_009251473.1 or WP_009252981.1.
Subsystem: tRNA-uridine 2-thiolation (mammalian mitochondria)

- L-cysteine + -Cys- -> L-alanine + C15812 in the system. cysteine desulfurase;L-cysteine:[protein cysteine] sulfurtransferase, encoded by WP_009251473.1 or WP_009252981.1.
Subsystem: tRNA-uridine 2-thiolation (thermophilic bacteria)

- L-cysteine + -Cys- -> L-alanine + C15812 in the system. cysteine desulfurase;L-cysteine:[protein cysteine] sulfurtransferase, encoded by WP_009251473.1 or WP_009252981.1.
- D-glyceraldehyde 3-phosphate + H+ + pyruvate -> CO2 + 1-deoxy-D-xylulose 5-phosphate in the system. 1-deoxy-D-xylulose-5-phosphate synthase;1-deoxy-D-xylulose 5-phosphate synthase;1-deoxyxylulose-5-phosphate synthase (EC 2.2.1.7), encoded by WP_009254557.1 or WP_009254805.1 or WP_009255258.1 or WP_016360263.1.
Subsystem: thiazole biosynthesis I (facultative anaerobic bacteria)

- aldehydo-D-allose 6-phosphate <-> D-allulose 6-phosphate in the system. allose-6-phosphate isomerase, encoded by WP_025482503.1.
Subsystem: D-allose degradation

- D-glyceraldehyde 3-phosphate + H+ + pyruvate -> CO2 + 1-deoxy-D-xylulose 5-phosphate in the system. 1-deoxy-D-xylulose-5-phosphate synthase;1-deoxy-D-xylulose 5-phosphate synthase;1-deoxyxylulose-5-phosphate synthase (EC 2.2.1.7), encoded by WP_009254557.1 or WP_009254805.1 or WP_009255258.1 or WP_016360263.1.
Subsystem: pyridoxal 5'-phosphate biosynthesis I

- ATP + dTDP -> ADP + dTTP in the system. dTDP kinase (EC 2.7.4.6), encoded by WP_009256119.1.
- dUMP + (-)CH2H4folate -> DIHYDROFOLATE-GLU-N + dTMP in the system. dTMP synthase;thymidylate synthase;5,10-methylenetetrahydrofolate:dUMP C-methyltransferase (EC 2.1.1.45), encoded by WP_009250834.1.
Subsystem: pyrimidine deoxyribonucleotides de novo biosynthesis II

- alpha-D-glucopyranose 1-phosphate + H+ + dTTP -> dTDP-alpha-D-glucose + diphosphate in the system. glucose-1-phosphate thymidylyltransferase;dTDP-glucose pyrophosphorylase (EC 2.7.7.24), encoded by WP_009251244.1 or WP_009252426.1.
- dTDP-alpha-D-glucose -> dTDP-4-dehydro-6-deoxy-alpha-D-glucopyranose + H2O in the system. dTDP-glucose 4,6-dehydratase;dTDP-D-glucose 4,6-dehydratase;dTDP-glucose-4,6-dehydratase (EC 4.2.1.46), encoded by WP_009251245.1.
Subsystem: dTDP-6-deoxy-alpha-D-allose biosynthesis

- alpha-D-glucopyranose 1-phosphate + H+ + dTTP -> dTDP-alpha-D-glucose + diphosphate in the system. glucose-1-phosphate thymidylyltransferase;dTDP-glucose pyrophosphorylase (EC 2.7.7.24), encoded by WP_009251244.1 or WP_009252426.1.
- dTDP-alpha-D-glucose -> dTDP-4-dehydro-6-deoxy-alpha-D-glucopyranose + H2O in the system. dTDP-glucose 4,6-dehydratase;dTDP-D-glucose 4,6-dehydratase;dTDP-glucose-4,6-dehydratase (EC 4.2.1.46), encoded by WP_009251245.1.
Subsystem: dTDP-D-beta-fucofuranose biosynthesis

- alpha-D-glucopyranose 1-phosphate + H+ + dTTP -> dTDP-alpha-D-glucose + diphosphate in the system. glucose-1-phosphate thymidylyltransferase;dTDP-glucose pyrophosphorylase (EC 2.7.7.24), encoded by WP_009251244.1 or WP_009252426.1.
- dTDP-alpha-D-glucose -> dTDP-4-dehydro-6-deoxy-alpha-D-glucopyranose + H2O in the system. dTDP-glucose 4,6-dehydratase;dTDP-D-glucose 4,6-dehydratase;dTDP-glucose-4,6-dehydratase (EC 4.2.1.46), encoded by WP_009251245.1.
Subsystem: dTDP-D-desosamine biosynthesis

- alpha-D-glucopyranose 1-phosphate + H+ + dTTP -> dTDP-alpha-D-glucose + diphosphate in the system. glucose-1-phosphate thymidylyltransferase;dTDP-glucose pyrophosphorylase (EC 2.7.7.24), encoded by WP_009251244.1 or WP_009252426.1.
- dTDP-alpha-D-glucose -> dTDP-4-dehydro-6-deoxy-alpha-D-glucopyranose + H2O in the system. dTDP-glucose 4,6-dehydratase;dTDP-D-glucose 4,6-dehydratase;dTDP-glucose-4,6-dehydratase (EC 4.2.1.46), encoded by WP_009251245.1.
Subsystem: dTDP-D-forosamine biosynthesis

- alpha-D-glucopyranose 1-phosphate + H+ + dTTP -> dTDP-alpha-D-glucose + diphosphate in the system. glucose-1-phosphate thymidylyltransferase;dTDP-glucose pyrophosphorylase (EC 2.7.7.24), encoded by WP_009251244.1 or WP_009252426.1.
- dTDP-alpha-D-glucose -> dTDP-4-dehydro-6-deoxy-alpha-D-glucopyranose + H2O in the system. dTDP-glucose 4,6-dehydratase;dTDP-D-glucose 4,6-dehydratase;dTDP-glucose-4,6-dehydratase (EC 4.2.1.46), encoded by WP_009251245.1.
Subsystem: dTDP-L-megosamine biosynthesis

- alpha-D-glucopyranose 1-phosphate + H+ + dTTP -> dTDP-alpha-D-glucose + diphosphate in the system. glucose-1-phosphate thymidylyltransferase;dTDP-glucose pyrophosphorylase (EC 2.7.7.24), encoded by WP_009251244.1 or WP_009252426.1.
- dTDP-alpha-D-glucose -> dTDP-4-dehydro-6-deoxy-alpha-D-glucopyranose + H2O in the system. dTDP-glucose 4,6-dehydratase;dTDP-D-glucose 4,6-dehydratase;dTDP-glucose-4,6-dehydratase (EC 4.2.1.46), encoded by WP_009251245.1.
Subsystem: dTDP-L-mycarose biosynthesis

- alpha-D-glucopyranose 1-phosphate + H+ + dTTP -> dTDP-alpha-D-glucose + diphosphate in the system. glucose-1-phosphate thymidylyltransferase;dTDP-glucose pyrophosphorylase (EC 2.7.7.24), encoded by WP_009251244.1 or WP_009252426.1.
- dTDP-alpha-D-glucose -> dTDP-4-dehydro-6-deoxy-alpha-D-glucopyranose + H2O in the system. dTDP-glucose 4,6-dehydratase;dTDP-D-glucose 4,6-dehydratase;dTDP-glucose-4,6-dehydratase (EC 4.2.1.46), encoded by WP_009251245.1.
Subsystem: dTDP-L-olivose biosynthesis

- alpha-D-glucopyranose 1-phosphate + H+ + dTTP -> dTDP-alpha-D-glucose + diphosphate in the system. glucose-1-phosphate thymidylyltransferase;dTDP-glucose pyrophosphorylase (EC 2.7.7.24), encoded by WP_009251244.1 or WP_009252426.1.
- dTDP-alpha-D-glucose -> dTDP-4-dehydro-6-deoxy-alpha-D-glucopyranose + H2O in the system. dTDP-glucose 4,6-dehydratase;dTDP-D-glucose 4,6-dehydratase;dTDP-glucose-4,6-dehydratase (EC 4.2.1.46), encoded by WP_009251245.1.
Subsystem: dTDP-N-acetylviosamine biosynthesis

- alpha-D-glucopyranose 1-phosphate + H+ + dTTP -> dTDP-alpha-D-glucose + diphosphate in the system. glucose-1-phosphate thymidylyltransferase;dTDP-glucose pyrophosphorylase (EC 2.7.7.24), encoded by WP_009251244.1 or WP_009252426.1.
- dTDP-alpha-D-glucose -> dTDP-4-dehydro-6-deoxy-alpha-D-glucopyranose + H2O in the system. dTDP-glucose 4,6-dehydratase;dTDP-D-glucose 4,6-dehydratase;dTDP-glucose-4,6-dehydratase (EC 4.2.1.46), encoded by WP_009251245.1.
Subsystem: dTDP-beta-L-4-epi-vancosamine biosynthesis

- alpha-D-glucopyranose 1-phosphate + H+ + dTTP -> dTDP-alpha-D-glucose + diphosphate in the system. glucose-1-phosphate thymidylyltransferase;dTDP-glucose pyrophosphorylase (EC 2.7.7.24), encoded by WP_009251244.1 or WP_009252426.1.
- dTDP-alpha-D-glucose -> dTDP-4-dehydro-6-deoxy-alpha-D-glucopyranose + H2O in the system. dTDP-glucose 4,6-dehydratase;dTDP-D-glucose 4,6-dehydratase;dTDP-glucose-4,6-dehydratase (EC 4.2.1.46), encoded by WP_009251245.1.
Subsystem: dTDP-beta-L-digitoxose biosynthesis

- (1S,2R)-1-C-(indol-3-yl)glycerol 3-phosphate <-> D-glyceraldehyde 3-phosphate + indole in the system. Indole-3-glycerol phosphate lyase;;indoleglycerol phosphate aldolase;indole-3-glycerol phosphate lyase (EC 4.1.2.8), encoded by WP_009256448.1.
Subsystem: DIBOA-glucoside biosynthesis

- 2-oxoglutarate + L-alanine <-> L-glutamate + pyruvate in the system. alanine aminotransferase;alanine:2-oxoglutarate aminotransferase;alanine transaminase;glutamatemdashpyruvate aminotransferase;L-alanine:2-oxoglutarate aminotransferase (EC 2.6.1.2), encoded by WP_016359766.1.
- NADH + H+ + pyruvate -> (R)-lactate + NAD+ in the system. D-lactate dehydrogenase (EC 1.1.1.28), encoded by WP_009254793.1.
Subsystem: L-alanine degradation II (to D-lactate)

- NADH + H+ + pyruvate -> (R)-lactate + NAD+ in the system. D-lactate dehydrogenase (EC 1.1.1.28), encoded by WP_009254793.1.
Subsystem: vancomycin resistance I

- (2R,3S)-2,3-dimethylmalate <-> dimethylmaleate + H2O in the system. dimethylmaleate hydratase (EC 4.2.1.85), encoded by WP_009252643.1 or WP_009252644.1.
Subsystem: nicotinate degradation III

- UDP-N-acetyl-alpha-D-glucosamine -> UDP-2-acetamido-2,6-dideoxy-beta-L-arabino-hex-4-ulose + H2O in the system. UDP-N-acetylglucosamine 4,6-dehydratase;UDP-N-acetylglucosamine 4,6-dehydratase (configuration-inverting) (EC 4.2.1.115), encoded by WP_009251410.1.
Subsystem: CMP-diacetamido-8-epilegionaminic acid biosynthesis

- UDP-N-acetyl-alpha-D-glucosamine -> UDP-2-acetamido-2,6-dideoxy-beta-L-arabino-hex-4-ulose + H2O in the system. UDP-N-acetylglucosamine 4,6-dehydratase;UDP-N-acetylglucosamine 4,6-dehydratase (configuration-inverting) (EC 4.2.1.115), encoded by WP_009251410.1.
Subsystem: UDP-N-acetyl-beta-L-fucosamine biosynthesis

- UDP-N-acetyl-alpha-D-glucosamine -> UDP-2-acetamido-2,6-dideoxy-beta-L-arabino-hex-4-ulose + H2O in the system. UDP-N-acetylglucosamine 4,6-dehydratase;UDP-N-acetylglucosamine 4,6-dehydratase (configuration-inverting) (EC 4.2.1.115), encoded by WP_009251410.1.
Subsystem: UDP-N-acetyl-beta-L-quinovosamine biosynthesis

- UDP-N-acetyl-alpha-D-glucosamine -> UDP-2-acetamido-2,6-dideoxy-beta-L-arabino-hex-4-ulose + H2O in the system. UDP-N-acetylglucosamine 4,6-dehydratase;UDP-N-acetylglucosamine 4,6-dehydratase (configuration-inverting) (EC 4.2.1.115), encoded by WP_009251410.1.
Subsystem: superpathway of UDP-N-acetylglucosamine-derived O-antigen building blocks biosynthesis

- 3-deoxy-D-glycero-D-galacto-nononate 9-phosphate + H2O -> 2-keto-3-deoxy-D-glycero-D-galacto-nononate + phosphate in the system. 2-keto-3-deoxy-D-glycero-D-galacto-nononate-9-phosphate phosphatase (EC 3.1.3.103), encoded by WP_009251298.1.
Subsystem: CMP-2-keto-3-deoxy-D-glycero-D-galacto-nononate biosynthesis

- N-acetyl-beta-neuraminate + CTP -> CMP-N-acetyl-beta-neuraminate + diphosphate in the system. cytidine 5'-monophosphate N-acetylneuraminate synthetase (EC 2.7.7.43), encoded by WP_009252054.1.
- N-acetyl-D-mannosamine 6-phosphate + phosphoenolpyruvate + H2O -> N-acetyl-beta-neuraminate 9-phosphate + phosphate in the system. N-acetylneuraminate 9-phosphate synthase (EC 2.5.1.57), encoded by WP_009252052.1.
Subsystem: CMP-N-acetylneuraminate biosynthesis I (eukaryotes)

- N-acetyl-beta-neuraminate + CTP -> CMP-N-acetyl-beta-neuraminate + diphosphate in the system. cytidine 5'-monophosphate N-acetylneuraminate synthetase (EC 2.7.7.43), encoded by WP_009252054.1.
Subsystem: CMP-N-acetylneuraminate biosynthesis II (bacteria)

- ATP + 1,2-Diacyl-sn-glycerol -> ADP + 1-acyl-2-hexadecenoyl-sn-glycero-3-phosphate + H+ in the system. diacylglycerol kinase (EC 2.7.1.107), encoded by WP_009251555.1.
Subsystem: phosphatidate metabolism, as a signaling molecule

- ATP + dGDP -> ADP + dGTP in the system. dGDP kinase (EC 2.7.4.6), encoded by WP_009256119.1.
Subsystem: guanosine deoxyribonucleotides de novo biosynthesis I

- ATP + dGDP -> ADP + dGTP in the system. dGDP kinase (EC 2.7.4.6), encoded by WP_009256119.1.
Subsystem: guanosine deoxyribonucleotides de novo biosynthesis II

- 2-deoxy-alpha-D-ribose 1-phosphate <-> DEOXY-RIBOSE-5P in the system. deoxyribose 1,5-phosphomutase;phosphodeoxyribomutase (EC 5.4.2.7), encoded by WP_009253022.1.
- DEOXY-RIBOSE-5P <-> acetaldehyde + D-glyceraldehyde 3-phosphate in the system. deoxyribose-phosphate aldolase (EC 4.1.2.4), encoded by WP_009252288.1 or WP_009254390.1.
Subsystem: 2'-deoxy-alpha-D-ribose 1-phosphate degradation

- 2-dehydro-3-deoxy-D-gluconate + ATP -> 2-dehydro-3-deoxy-D-gluconate 6-phosphate + ADP + H+ in the system. 2-keto-3-deoxygluconate kinase;2-dehydro-3-deoxygluconokinase;2-keto-3-deoxy-gluconate kinase;2-dehydro-3-deoxy-D-gluconate kinase;2-dehydro-3-deoxygluconate kinase (EC 2.7.1.178, 2.7.1.45), encoded by WP_009255911.1.
Subsystem: alginate degradation

- ginsenoside Rb1 + H2O -> gypenoside XVII + D-Glucose in the system. ginsenoside Rb1 3-O-glucosidase;ginsenoside Rb1 3-O-beta-D-(1rarr2)-glucose-hydrolase, encoded by WP_016360253.1.
- ginsenoside Rd + H2O -> ginsenoside F2 + D-Glucose in the system. ginsenoside Rd 3-O-beta-glucosidase;ginsenoside Rd 3-glucosydase;ginsenoside Rd 3-O-glucosidase;ginsenoside Rd 3-O-beta-D-(1rarr2)-glucose-hydrolase (EC 3.2.1.193), encoded by WP_016360253.1.
Subsystem: ginsenoside degradation I

- (+)-5-chloromuconolactone -> chloride + trans-dienelactone + H+ in the system. (+)-5-chloromuconolactone dehalogenase, encoded by WP_009251357.1.
- (+)-5-chloromuconolactone <-> 2-chloro-cis,cis-muconate + H+ in the system. 2-chloromuconate cycloisomerase;2-chloro-cis,cis-muconate cycloisomerase;(+)-5-chloromuconate cycloisomerase;(+)-5-chloromuconolactonelyase (decyclizing) (EC 5.5.1.7), encoded by WP_009251357.1.
Subsystem: 3-chlorocatechol degradation I (ortho)

- (2R)-2-chloro-2,5-dihydro-5-oxofuran-2-acetate <-> 3-chloro-cis,cis-muconate + H+ in the system. chloromuconate cycloisomerase;3-chloro-cis,cis-muconate cycloisomerase;2-chloro-2,5-dihydro-5-oxofuran-2-acetate lyase (decyclizing);3-chloro-cis,cis-muconate dehalogenase (EC 5.5.1.7), encoded by WP_009251357.1.
Subsystem: 4-chlorocatechol degradation

- (2R)-2-chloro-2,5-dihydro-5-oxofuran-2-acetate <-> 3-chloro-cis,cis-muconate + H+ in the system. chloromuconate cycloisomerase;3-chloro-cis,cis-muconate cycloisomerase;2-chloro-2,5-dihydro-5-oxofuran-2-acetate lyase (decyclizing);3-chloro-cis,cis-muconate dehalogenase (EC 5.5.1.7), encoded by WP_009251357.1.
Subsystem: chlorosalicylate degradation

- D-Arabinose <-> D-ribulose in the system. D-arabinose isomerase (EC 5.3.1.3), encoded by WP_016360130.1.
Subsystem: D-arabinose degradation I

- D-Arabinose <-> D-ribulose in the system. D-arabinose isomerase (EC 5.3.1.3), encoded by WP_016360130.1.
Subsystem: D-arabinose degradation II

- D-erythrose 4-phosphate + phosphoenolpyruvate + H2O <-> 3-deoxy-D-arabino-heptulosonate 7-phosphate + phosphate in the system. 3-deoxy-7-phosphoheptulonate synthase;DAHP synthase (EC 2.5.1.54), encoded by WP_009252983.1.
- 3-deoxy-D-arabino-heptulosonate 7-phosphate -> 3-dehydroquinate + phosphate in the system. 3-dehydroquinate synthase (EC 4.2.3.4), encoded by WP_016359720.1.
Subsystem: 3-dehydroquinate biosynthesis I

- NAD+ + xylitol <-> D-xylulose + NADH + H+ in the system. D-xylitol dehydrogenase;NAD-xylitol dehydrogenase;NAD+-dependent xylitol dehydrogenase;NAD-dependent xylitol dehydrogenase (EC 1.1.1.9), encoded by WP_009251098.1 or WP_009252938.1 or WP_009254898.1 or WP_147747202.1.
- ATP + D-xylulose -> ADP + H+ + D-xylulose 5-phosphate in the system. D-xylulokinase;xylulose kinase;D-xyulokinase;D-xylulose kinase (EC 2.7.1.17), encoded by WP_009250174.1 or WP_009254400.1.
Subsystem: xylitol degradation

- (L-threonylcarbamoyl)adenylate + 16S -rRNA adenine -> AMP + N6-L-threonylcarbamoyladenine37-tRNAs in the system. N6-L-threonylcarbamoyladenine synthase (EC 2.3.1.234), encoded by WP_025483014.1.
Subsystem: N6-L-threonylcarbamoyladenosine37-modified tRNA biosynthesis

- GDP-beta-L-fucose + beta-D-galactosyl-(1rarr3)-N-acetyl-alpha-D-galactosaminyl-(1rarr3)-N-acetyl-alpha-D-galactosaminyldiphospho-ditrans,octacis-undecaprenol -> alpha-L-fucosyl-(1rarr2)-beta-D-galactosyl-(1rarr3)-N-acetyl-alpha-D-galactosaminyl-(1rarr3)-N-acetyl-alpha-D-galactosaminyldiphospho-ditrans,octacis-undecaprenol + GDP + H+ in the system. GDP-Fuc:beta-D-Gal-1,3-alpha-D-GalNAc-R alpha-1,2-fucosyltransferase;type 3 precursor disaccharide alpha-(1,2)-fucosyltransferase (EC 2.4.1.308), encoded by WP_009251343.1 or WP_016359991.1.
Subsystem: Escherichia coli serotype O86 O-antigen biosynthesis

- (+)-5-chloromuconolactone <-> 2-chloro-cis,cis-muconate + H+ in the system. 2-chloromuconate cycloisomerase;2-chloro-cis,cis-muconate cycloisomerase;(+)-5-chloromuconate cycloisomerase;(+)-5-chloromuconolactonelyase (decyclizing) (EC 5.5.1.7), encoded by WP_009251357.1.
Subsystem: 3-chlorocatechol degradation II (ortho)

- 2,4-dichloro-cis,cis-muconate + H+ -> 2,4-dichloro-2,5-dihydro-5-oxofuran-2-acetate in the system. 2,4-dichloro-cis,cis-muconate dehalogenase (EC 5.5.1.11), encoded by WP_009251357.1.
Subsystem: 3,5-dichlorocatechol degradation

- cytidine + H+ + H2O -> ammonium + uridine in the system. cytidine deaminase (EC 3.5.4.5), encoded by WP_009252301.1.
- phosphate + uridine <-> alpha-D-ribose-1-phosphate + uracil in the system. uridine phosphorylase (EC 2.4.2.2, 2.4.2.3), encoded by WP_009253144.1.
Subsystem: pyrimidine ribonucleosides degradation

- cytidine + H+ + H2O -> ammonium + uridine in the system. cytidine deaminase (EC 3.5.4.5), encoded by WP_009252301.1.
Subsystem: pyrimidine ribonucleosides salvage I

- cytidine + H+ + H2O -> ammonium + uridine in the system. cytidine deaminase (EC 3.5.4.5), encoded by WP_009252301.1.
Subsystem: pyrimidine ribonucleosides salvage II

- 2'-deoxycytidine + H+ + H2O -> ammonium + 2'-deoxyuridine in the system. 2'-deoxycytidine deaminase (EC 3.5.4.5), encoded by WP_009252301.1.
Subsystem: pyrimidine deoxyribonucleosides degradation

- 2'-deoxycytidine + H+ + H2O -> ammonium + 2'-deoxyuridine in the system. 2'-deoxycytidine deaminase (EC 3.5.4.5), encoded by WP_009252301.1.
- dUMP + (-)CH2H4folate -> DIHYDROFOLATE-GLU-N + dTMP in the system. dTMP synthase;thymidylate synthase;5,10-methylenetetrahydrofolate:dUMP C-methyltransferase (EC 2.1.1.45), encoded by WP_009250834.1.
Subsystem: pyrimidine deoxyribonucleosides salvage

- cytosine + H+ + H2O -> ammonium + uracil in the system. cytosine deaminase (EC 3.5.4.1), encoded by WP_009254320.1.
Subsystem: pyrimidine nucleobases salvage II

- cytosine + H+ + H2O -> ammonium + uracil in the system. cytosine deaminase (EC 3.5.4.1), encoded by WP_009254320.1.
Subsystem: pyrimidine ribonucleosides salvage III

- ATP + L-glutamine + UTP + H2O -> ADP + CTP + L-glutamate + 2 H+ + phosphate in the system. CTP synthetase;CTP synthase (EC 6.3.4.2), encoded by WP_009251569.1.
Subsystem: UTP and CTP dephosphorylation I

- ATP + L-glutamine + UTP + H2O -> ADP + CTP + L-glutamate + 2 H+ + phosphate in the system. CTP synthetase;CTP synthase (EC 6.3.4.2), encoded by WP_009251569.1.
Subsystem: UTP and CTP dephosphorylation II

- myo-inositol + NAD+ <-> scyllo-inosose + NADH + H+ in the system. myo-inositol 2-dehydrogenase (EC 1.1.1.18), encoded by WP_009250682.1 or WP_009252001.1 or WP_009252412.1. PMID 20133360.
- scyllo-inosose + NAD+ -> 3-dehydro scyllo-inosose + NADH + H+ in the system. 2-inosose 4-dehydrogenase, encoded by WP_009253977.1. PMID 23441918.
Subsystem: myo-inositol degradation II

- 2 CPD-20904 + Reduced-Flavoproteins -> 2 CPD-20905 + Oxidized-Flavoproteins + 2 H+ in the system. cob(II)alamin reductase, encoded by WP_009252265.1 or WP_009252931.1.
- ATP + CPD-20905 -> B12-Corrinoid-Adenosyltranferase + triphosphate in the system. cob(I)alamin adenosyltransferase, encoded by WP_016360304.1.
Subsystem: adenosylcobalamin salvage from cobalamin

- 2 CPD-20904 + Reduced-Flavoproteins -> 2 CPD-20905 + Oxidized-Flavoproteins + 2 H+ in the system. cob(II)alamin reductase, encoded by WP_009252265.1 or WP_009252931.1.
- ATP + CPD-20905 -> B12-Corrinoid-Adenosyltranferase + triphosphate in the system. cob(I)alamin adenosyltransferase, encoded by WP_016360304.1.
Subsystem: cobalamin salvage (eukaryotic)

- acetyl-CoA + oxaloacetate + H2O -> citrate + coenzyme A + H+ in the system. citrate synthase (EC 2.3.3.16, 2.3.3.1), encoded by WP_009252287.1.
- NADP+ + D-threo-isocitrate <-> 2-oxoglutarate + CO2 + NADPH in the system. isocitrate dehydrogenase;NADP-dependent isocitrate dehydrogenase;NADP+-dependent isocitrate dehydrogenase (EC 1.1.1.42), encoded by WP_009252842.1.
Subsystem: L-glutamine biosynthesis III

- acetyl-CoA + oxaloacetate + H2O -> citrate + coenzyme A + H+ in the system. citrate synthase (EC 2.3.3.16, 2.3.3.1), encoded by WP_009252287.1.
Subsystem: glyoxylate cycle

- chorismate <-> prephenate in the system. chorismate mutase (EC 5.4.99.5), encoded by WP_009250114.1.
- prephenate + H+ <-> CO2 + 3-phenyl-2-oxopropanoate + H2O in the system. prephenate dehydratase (EC 4.2.1.51), encoded by WP_009250114.1.
Subsystem: L-phenylalanine biosynthesis I

- chorismate <-> prephenate in the system. chorismate mutase (EC 5.4.99.5), encoded by WP_009250114.1.
Subsystem: L-phenylalanine biosynthesis II

- chorismate <-> prephenate in the system. chorismate mutase (EC 5.4.99.5), encoded by WP_009250114.1.
Subsystem: L-tyrosine biosynthesis I

- chorismate <-> prephenate in the system. chorismate mutase (EC 5.4.99.5), encoded by WP_009250114.1.
- L-arogenate + NADP+ -> CO2 + NADPH + L-tyrosine in the system. arogenate dehydrogenase (EC 1.3.1.78), encoded by WP_009252865.1.
Subsystem: L-tyrosine biosynthesis II

- chorismate <-> prephenate in the system. chorismate mutase (EC 5.4.99.5), encoded by WP_009250114.1.
Subsystem: L-tyrosine biosynthesis III

- chorismate <-> prephenate in the system. chorismate mutase (EC 5.4.99.5), encoded by WP_009250114.1.
Subsystem: bacilysin biosynthesis

- chorismate <-> prephenate in the system. chorismate mutase (EC 5.4.99.5), encoded by WP_009250114.1.
- chloride + S-Adenosyl-L-methionine <-> 5'-chloro-5'-deoxyadenosine + L-methionine in the system. 5'-chloro-5'-deoxyadenosine synthase (EC 2.5.1.94), encoded by WP_009254489.1.
Subsystem: salinosporamide A biosynthesis

- glycocholate + H2O -> cholate + glycine in the system. glycocholate hydrolase (EC 3.5.1.24), encoded by WP_009250308.1.
Subsystem: glycocholate metabolism (bacteria)

- choline sulfate + H2O -> choline + H+ + sulfate in the system. choline sulfatase (EC 3.1.6.6), encoded by WP_009252062.1 or WP_009252243.1 or WP_009253858.1 or WP_025482396.1.
Subsystem: choline-O-sulfate degradation

- ATP + carbamate <-> ADP + carbamoyl phosphate in the system. carbamate phosphorylase;carbamate kinase, encoded by WP_002571047.1 or WP_009251216.1.
- carbamoyl phosphate + L-ornithine <-> L-citrulline + H+ + phosphate in the system. L-ornithine carbamoyltransferase;ornithine carbamoyltransferase, catabolic (EC 2.1.3.3), encoded by WP_009252161.1 or WP_009256215.1.
Subsystem: L-citrulline degradation

- ATP + carbamate <-> ADP + carbamoyl phosphate in the system. carbamate phosphorylase;carbamate kinase, encoded by WP_002571047.1 or WP_009251216.1.
Subsystem: allantoin degradation IV (anaerobic)

- ATP + carbamate <-> ADP + carbamoyl phosphate in the system. carbamate phosphorylase;carbamate kinase, encoded by WP_002571047.1 or WP_009251216.1.
Subsystem: guadinomine B biosynthesis

- ATP + CMP <-> ADP + CDP in the system. CMP kinase;cytidine monophosphate kinase (EC 2.7.4.14, 2.7.4.25), encoded by WP_009252260.1.
- ATP + CDP -> ADP + CTP in the system. CDP kinase (EC 2.7.4.6), encoded by WP_009256119.1.
Subsystem: CMP phosphorylation

- 2 hydrogen peroxide -> oxygen + 2 H2O in the system. catalase (EC 1.11.1.6, 1.11.1.21), encoded by WP_009250632.1.
Subsystem: methanol oxidation to formaldehyde IV

- 2 hydrogen peroxide -> oxygen + 2 H2O in the system. catalase (EC 1.11.1.6, 1.11.1.21), encoded by WP_009250632.1.
Subsystem: reactive oxygen species degradation

- 2 hydrogen peroxide -> oxygen + 2 H2O in the system. catalase (EC 1.11.1.6, 1.11.1.21), encoded by WP_009250632.1.
Subsystem: superoxide radicals degradation

- UTP + H2O -> diphosphate + H+ + UMP in the system. UTP diphosphatase;UTP pyrophosphatase (EC 3.6.1.9), encoded by WP_009250109.1. PMID 12218018.
Subsystem: tunicamycin biosynthesis

- 2 L-1-PHOSPHATIDYL-GLYCEROL -> CARDIOLIPIN + glycerol in the system. cardiolipin synthase, encoded by WP_009251978.1 or WP_009252108.1.
- CDP-DAG + sn-glycerol 3-phosphate -> CMP + 1-(3-sn-phosphatidyl)-sn-glycerol 3-phosphate + H+ in the system. CDP-diacylglycerol glycerol-3-phosphate 3-phosphatidyltransferase;phosphatidylglycerophosphate synthase;CDP-diacylglycerol--glycerol-3-phosphate 3-phosphatidyltransferase;phosphatidylglycerolphosphate synthase (EC 2.7.8.5), encoded by WP_009252994.1.
Subsystem: cardiolipin biosynthesis I

- UDP-alpha-D-glucose + NAD+ -> UDP-3-dehydro-alpha-D-glucose + NADH + H+ in the system. UDP-3-dehydro-alpha-D-glucose dehydrogenase, encoded by WP_009254443.1.
Subsystem: kanosamine biosynthesis I

- 2-oxoglutarate + L-valine <-> 3-methyl-2-oxobutanoate + L-glutamate in the system. valine transaminase;L-valine:2-oxoglutarate aminotransferase;branched chain amino acid transaminase (EC 2.6.1.42), encoded by WP_009251127.1.
- L-alanine <-> D-alanine in the system. alanine racemase (EC 5.1.1.1), encoded by WP_009252836.1.
Subsystem: L-alanine biosynthesis I

- 2-oxoglutarate + L-valine <-> 3-methyl-2-oxobutanoate + L-glutamate in the system. valine transaminase;L-valine:2-oxoglutarate aminotransferase;branched chain amino acid transaminase (EC 2.6.1.42), encoded by WP_009251127.1.
- 3-methyl-2-oxobutanoate + coenzyme A + NAD+ -> CO2 + isobutanoyl-CoA + NADH in the system. 3-methyl-2-oxobutanoate dehydrogenase;2-oxoisovalerate dehydrogenase (EC 1.2.1.25), encoded by WP_009251591.1 or WP_009255906.1.
Subsystem: L-valine degradation I

- 2-oxoglutarate + L-valine <-> 3-methyl-2-oxobutanoate + L-glutamate in the system. valine transaminase;L-valine:2-oxoglutarate aminotransferase;branched chain amino acid transaminase (EC 2.6.1.42), encoded by WP_009251127.1.
Subsystem: L-valine degradation II

- 2-oxoglutarate + L-leucine <-> 4-methyl-2-oxopentanoate + L-glutamate in the system. L-leucine:2-oxoglutarate aminotransferase;leucine aminotransferase;leucine transaminase (EC 2.6.1.6, 2.6.1.42), encoded by WP_009251127.1.
Subsystem: L-leucine biosynthesis